Pathway: Metabolic pathways - Bacillus aquiflavi (part 1 of 6)
KEGG pathway baqu01100
Organism: Bacillus aquiflavi (Prokaryotes > Bacteria > Bacilli > Bacillus)
Derived from the reference map by orthology, which does not show that the pathway is active here.
Only part of this genome's gene assignments is listed here.
Class: Pathway map

## Fatty acid biosynthesis, elongation (module M00083, complete in this genome)
1) Acetyl-[acyl-carrier protein] + Malonyl-[acyl-carrier protein] <=> Acetoacetyl-[acp]. Acetyl-[acyl-carrier protein] + Malonyl-[acyl-carrier protein] <=> Acetoacetyl-[acp] + CO2 + Acyl-carrier protein (R04355, EC 2.3.1.179). Catalysed by 3-oxoacyl-[acyl-carrier-protein] synthase II: fabF (K6959_04055), K6959_08125.
2) Acetoacetyl-[acp] <=> (3R)-3-Hydroxybutanoyl-[acyl-carrier protein]. (3R)-3-Hydroxybutanoyl-[acyl-carrier protein] + NADP+ <=> Acetoacetyl-[acp] + NADPH + H+ (R04533, EC 1.1.1.100). Catalysed by 3-oxoacyl-[acyl-carrier protein] reductase: fabG (K6959_03700), K6959_04835, fabG (K6959_05800), K6959_06225, K6959_08950.
3) (3R)-3-Hydroxybutanoyl-[acyl-carrier protein] <=> But-2-enoyl-[acyl-carrier protein]. (3R)-3-Hydroxybutanoyl-[acyl-carrier protein] <=> But-2-enoyl-[acyl-carrier protein] + H2O (R04428, EC 4.2.1.59). Catalysed by 3-hydroxyacyl-[acyl-carrier-protein] dehydratase: fabZ (K6959_15020).
4) But-2-enoyl-[acyl-carrier protein] <=> Butyryl-[acp]. Butyryl-[acp] + NAD+ <=> But-2-enoyl-[acyl-carrier protein] + NADH + H+ (R04429, EC 1.3.1.9). Catalysed by enoyl-[acyl-carrier protein] reductase I: fabI (K6959_04305). Alternatively: Butyryl-[acp] + NADP+ <=> But-2-enoyl-[acyl-carrier protein] + NADPH + H+ (R04430, EC 1.3.1.10, 1.3.1.104). Catalysed by enoyl-[acyl-carrier protein] reductase I: fabI; enoyl-[acyl-carrier protein] reductase III: fabL (K6959_02525).
5) Butyryl-[acp] + Malonyl-[acyl-carrier protein] <=> 3-Oxohexanoyl-[acp]. Butyryl-[acp] + Malonyl-[acyl-carrier protein] <=> 3-Oxohexanoyl-[acp] + CO2 + Acyl-carrier protein (R04952, EC 2.3.1.179). Catalysed by 3-oxoacyl-[acyl-carrier-protein] synthase II: fabF, K6959_08125.
6) 3-Oxohexanoyl-[acp] <=> (3R)-3-Hydroxyhexanoyl-[acyl-carrier protein]. (3R)-3-Hydroxyhexanoyl-[acyl-carrier protein] + NADP+ <=> 3-Oxohexanoyl-[acp] + NADPH + H+ (R04953, EC 1.1.1.100). Catalysed by 3-oxoacyl-[acyl-carrier protein] reductase: fabG, K6959_04835, K6959_06225, K6959_08950.
7) (3R)-3-Hydroxyhexanoyl-[acyl-carrier protein] <=> trans-Hex-2-enoyl-[acp]. (3R)-3-Hydroxyhexanoyl-[acyl-carrier protein] <=> trans-Hex-2-enoyl-[acp] + H2O (R04954, EC 4.2.1.59). Catalysed by 3-hydroxyacyl-[acyl-carrier-protein] dehydratase: fabZ.
8) trans-Hex-2-enoyl-[acp] <=> Hexanoyl-[acp]. Hexanoyl-[acp] + NAD+ <=> trans-Hex-2-enoyl-[acp] + NADH + H+ (R04955, EC 1.3.1.9). Catalysed by enoyl-[acyl-carrier protein] reductase I: fabI. Alternatively: Hexanoyl-[acp] + NADP+ <=> trans-Hex-2-enoyl-[acp] + NADPH + H+ (R04956, EC 1.3.1.10, 1.3.1.104). Catalysed by enoyl-[acyl-carrier protein] reductase I: fabI; enoyl-[acyl-carrier protein] reductase III: fabL.
9) Hexanoyl-[acp] + Malonyl-[acyl-carrier protein] <=> 3-Oxooctanoyl-[acp]. Hexanoyl-[acp] + Malonyl-[acyl-carrier protein] <=> 3-Oxooctanoyl-[acp] + CO2 + Acyl-carrier protein (R04957, EC 2.3.1.179). Catalysed by 3-oxoacyl-[acyl-carrier-protein] synthase II: fabF, K6959_08125.
10) 3-Oxooctanoyl-[acp] <=> (3R)-3-Hydroxyoctanoyl-[acyl-carrier protein]. (3R)-3-Hydroxyoctanoyl-[acyl-carrier protein] + NADP+ <=> 3-Oxooctanoyl-[acp] + NADPH + H+ (R04536, EC 1.1.1.100). Catalysed by 3-oxoacyl-[acyl-carrier protein] reductase: fabG, K6959_04835, K6959_06225, K6959_08950.
11) (3R)-3-Hydroxyoctanoyl-[acyl-carrier protein] <=> trans-Oct-2-enoyl-[acp]. (3R)-3-Hydroxyoctanoyl-[acyl-carrier protein] <=> trans-Oct-2-enoyl-[acp] + H2O (R04537, EC 4.2.1.59). Catalysed by 3-hydroxyacyl-[acyl-carrier-protein] dehydratase: fabZ.
12) trans-Oct-2-enoyl-[acp] <=> Octanoyl-[acp]. Octanoyl-[acp] + NAD+ <=> trans-Oct-2-enoyl-[acp] + NADH + H+ (R04958, EC 1.3.1.9). Catalysed by enoyl-[acyl-carrier protein] reductase I: fabI. Alternatively: Octanoyl-[acp] + NADP+ <=> trans-Oct-2-enoyl-[acp] + NADPH + H+ (R04959, EC 1.3.1.10, 1.3.1.104). Catalysed by enoyl-[acyl-carrier protein] reductase I: fabI; enoyl-[acyl-carrier protein] reductase III: fabL.
13) Octanoyl-[acp] + Malonyl-[acyl-carrier protein] <=> 3-Oxodecanoyl-[acp]. Octanoyl-[acp] + Malonyl-[acyl-carrier protein] <=> 3-Oxodecanoyl-[acp] + CO2 + Acyl-carrier protein (R04960, EC 2.3.1.179). Catalysed by 3-oxoacyl-[acyl-carrier-protein] synthase II: fabF, K6959_08125.
14) 3-Oxodecanoyl-[acp] <=> (3R)-3-Hydroxydecanoyl-[acyl-carrier protein]. (3R)-3-Hydroxydecanoyl-[acyl-carrier protein] + NADP+ <=> 3-Oxodecanoyl-[acp] + NADPH (R04534, EC 1.1.1.100). Catalysed by 3-oxoacyl-[acyl-carrier protein] reductase: fabG, K6959_04835, K6959_06225, K6959_08950.
15) (3R)-3-Hydroxydecanoyl-[acyl-carrier protein] <=> trans-Dec-2-enoyl-[acp]. (3R)-3-Hydroxydecanoyl-[acyl-carrier protein] <=> trans-Dec-2-enoyl-[acp] + H2O (R04535, EC 4.2.1.59). Catalysed by 3-hydroxyacyl-[acyl-carrier-protein] dehydratase: fabZ.
16) trans-Dec-2-enoyl-[acp] <=> Decanoyl-[acp]. Decanoyl-[acp] + NAD+ <=> trans-Dec-2-enoyl-[acp] + NADH + H+ (R04961, EC 1.3.1.9). Catalysed by enoyl-[acyl-carrier protein] reductase I: fabI. Alternatively: Decanoyl-[acp] + NADP+ <=> trans-Dec-2-enoyl-[acp] + NADPH + H+ (R04962, EC 1.3.1.10, 1.3.1.104). Catalysed by enoyl-[acyl-carrier protein] reductase I: fabI; enoyl-[acyl-carrier protein] reductase III: fabL.
17) Decanoyl-[acp] + Malonyl-[acyl-carrier protein] <=> 3-Oxododecanoyl-[acp]. Decanoyl-[acp] + Malonyl-[acyl-carrier protein] <=> 3-Oxododecanoyl-[acp] + CO2 + Acyl-carrier protein (R04963, EC 2.3.1.179). Catalysed by 3-oxoacyl-[acyl-carrier-protein] synthase II: fabF, K6959_08125.
18) 3-Oxododecanoyl-[acp] <=> (3R)-3-Hydroxydodecanoyl-[acyl-carrier protein]. (3R)-3-Hydroxydodecanoyl-[acyl-carrier protein] + NADP+ <=> 3-Oxododecanoyl-[acp] + NADPH + H+ (R04964, EC 1.1.1.100). Catalysed by 3-oxoacyl-[acyl-carrier protein] reductase: fabG, K6959_04835, K6959_06225, K6959_08950.
19) (3R)-3-Hydroxydodecanoyl-[acyl-carrier protein] <=> trans-Dodec-2-enoyl-[acp]. (3R)-3-Hydroxydodecanoyl-[acyl-carrier protein] <=> trans-Dodec-2-enoyl-[acp] + H2O (R04965, EC 4.2.1.59). Catalysed by 3-hydroxyacyl-[acyl-carrier-protein] dehydratase: fabZ.
20) trans-Dodec-2-enoyl-[acp] <=> Dodecanoyl-[acyl-carrier protein]. Dodecanoyl-[acyl-carrier protein] + NAD+ <=> trans-Dodec-2-enoyl-[acp] + NADH + H+ (R04724, EC 1.3.1.9). Catalysed by enoyl-[acyl-carrier protein] reductase I: fabI. Alternatively: Dodecanoyl-[acyl-carrier protein] + NADP+ <=> trans-Dodec-2-enoyl-[acp] + NADPH + H+ (R04725, EC 1.3.1.10, 1.3.1.104). Catalysed by enoyl-[acyl-carrier protein] reductase I: fabI; enoyl-[acyl-carrier protein] reductase III: fabL.
21) Dodecanoyl-[acyl-carrier protein] + Malonyl-[acyl-carrier protein] <=> 3-Oxotetradecanoyl-[acp]. Dodecanoyl-[acyl-carrier protein] + Malonyl-[acyl-carrier protein] <=> 3-Oxotetradecanoyl-[acp] + CO2 + Acyl-carrier protein (R04726, EC 2.3.1.179). Catalysed by 3-oxoacyl-[acyl-carrier-protein] synthase II: fabF, K6959_08125.
22) 3-Oxotetradecanoyl-[acp] <=> (3R)-3-Hydroxytetradecanoyl-[acyl-carrier protein]. (3R)-3-Hydroxytetradecanoyl-[acyl-carrier protein] + NADP+ <=> 3-Oxotetradecanoyl-[acp] + NADPH + H+ (R04566, EC 1.1.1.100). Catalysed by 3-oxoacyl-[acyl-carrier protein] reductase: fabG, K6959_04835, K6959_06225, K6959_08950.
23) (3R)-3-Hydroxytetradecanoyl-[acyl-carrier protein] <=> trans-Tetradec-2-enoyl-[acp]. (3R)-3-Hydroxytetradecanoyl-[acyl-carrier protein] <=> trans-Tetradec-2-enoyl-[acp] + H2O (R04568, EC 4.2.1.59). Catalysed by 3-hydroxyacyl-[acyl-carrier-protein] dehydratase: fabZ.
24) trans-Tetradec-2-enoyl-[acp] <=> Tetradecanoyl-[acp]. Tetradecanoyl-[acp] + NAD+ <=> trans-Tetradec-2-enoyl-[acp] + NADH + H+ (R04966, EC 1.3.1.9). Catalysed by enoyl-[acyl-carrier protein] reductase I: fabI. Alternatively: Tetradecanoyl-[acp] + NADP+ <=> trans-Tetradec-2-enoyl-[acp] + NADPH + H+ (R04967, EC 1.3.1.10, 1.3.1.104). Catalysed by enoyl-[acyl-carrier protein] reductase I: fabI; enoyl-[acyl-carrier protein] reductase III: fabL.
25) Tetradecanoyl-[acp] + Malonyl-[acyl-carrier protein] <=> 3-Oxohexadecanoyl-[acp]. Tetradecanoyl-[acp] + Malonyl-[acyl-carrier protein] <=> 3-Oxohexadecanoyl-[acp] + CO2 + Acyl-carrier protein (R04968, EC 2.3.1.179). Catalysed by 3-oxoacyl-[acyl-carrier-protein] synthase II: fabF, K6959_08125.
26) 3-Oxohexadecanoyl-[acp] <=> (3R)-3-Hydroxypalmitoyl-[acyl-carrier protein]. (3R)-3-Hydroxypalmitoyl-[acyl-carrier protein] + NADP+ <=> 3-Oxohexadecanoyl-[acp] + NADPH + H+ (R04543, EC 1.1.1.100). Catalysed by 3-oxoacyl-[acyl-carrier protein] reductase: fabG, K6959_04835, K6959_06225, K6959_08950.
27) (3R)-3-Hydroxypalmitoyl-[acyl-carrier protein] <=> trans-Hexadec-2-enoyl-[acp]. (3R)-3-Hydroxypalmitoyl-[acyl-carrier protein] <=> trans-Hexadec-2-enoyl-[acp] + H2O (R04544, EC 4.2.1.59). Catalysed by 3-hydroxyacyl-[acyl-carrier-protein] dehydratase: fabZ.
28) trans-Hexadec-2-enoyl-[acp] <=> Hexadecanoyl-[acp]. Hexadecanoyl-[acp] + NAD+ <=> trans-Hexadec-2-enoyl-[acp] + NADH + H+ (R04969, EC 1.3.1.9). Catalysed by enoyl-[acyl-carrier protein] reductase I: fabI. Alternatively: Hexadecanoyl-[acp] + NADP+ <=> trans-Hexadec-2-enoyl-[acp] + NADPH + H+ (R04970, EC 1.3.1.10, 1.3.1.104). Catalysed by enoyl-[acyl-carrier protein] reductase I: fabI; enoyl-[acyl-carrier protein] reductase III: fabL.

## beta-Oxidation (module M00087, complete in this genome)
1) Palmitoyl-CoA <=> trans-Hexadec-2-enoyl-CoA. Palmitoyl-CoA + FAD <=> trans-Hexadec-2-enoyl-CoA + FADH2 (R01279, EC 1.3.8.7). Catalysed by acyl-CoA dehydrogenase: K6959_07260.
2) trans-Hexadec-2-enoyl-CoA <=> (S)-3-Hydroxyhexadecanoyl-CoA. (S)-3-Hydroxyhexadecanoyl-CoA <=> trans-Hexadec-2-enoyl-CoA + H2O (R04738, EC 4.2.1.17). Catalysed by enoyl-CoA hydratase: K6959_12495.
3) (S)-3-Hydroxyhexadecanoyl-CoA <=> 3-Oxopalmitoyl-CoA. (S)-3-Hydroxyhexadecanoyl-CoA + NAD+ <=> 3-Oxopalmitoyl-CoA + NADH + H+ (R04737, EC 1.1.1.35). Catalysed by 3-hydroxyacyl-CoA dehydrogenase: K6959_17675; 3-hydroxyacyl-CoA dehydrogenase: K6959_14160.
4) 3-Oxopalmitoyl-CoA <=> Tetradecanoyl-CoA + Acetyl-CoA. Tetradecanoyl-CoA + Acetyl-CoA <=> CoA + 3-Oxopalmitoyl-CoA (R03991, EC 2.3.1.16). Catalysed by acetyl-CoA acyltransferase: K6959_14155.
5) Tetradecanoyl-CoA <=> trans-Tetradec-2-enoyl-CoA. Tetradecanoyl-CoA + FAD <=> trans-Tetradec-2-enoyl-CoA + FADH2 (R03990, EC 1.3.8.7). Catalysed by acyl-CoA dehydrogenase: K6959_07260.
6) trans-Tetradec-2-enoyl-CoA <=> (S)-3-Hydroxytetradecanoyl-CoA. (S)-3-Hydroxytetradecanoyl-CoA <=> trans-Tetradec-2-enoyl-CoA + H2O (R04740, EC 4.2.1.17). Catalysed by enoyl-CoA hydratase: K6959_12495.
7) (S)-3-Hydroxytetradecanoyl-CoA <=> 3-Oxotetradecanoyl-CoA. (S)-3-Hydroxytetradecanoyl-CoA + NAD+ <=> 3-Oxotetradecanoyl-CoA + NADH (R04739, EC 1.1.1.35). Catalysed by 3-hydroxyacyl-CoA dehydrogenase: K6959_17675; 3-hydroxyacyl-CoA dehydrogenase: K6959_14160.
8) 3-Oxotetradecanoyl-CoA <=> Lauroyl-CoA + Acetyl-CoA. Lauroyl-CoA + Acetyl-CoA <=> CoA + 3-Oxotetradecanoyl-CoA (R03858, EC 2.3.1.16). Catalysed by acetyl-CoA acyltransferase: K6959_14155.
9) Lauroyl-CoA <=> 2-trans-Dodecenoyl-CoA. Lauroyl-CoA + FAD <=> 2-trans-Dodecenoyl-CoA + FADH2 (R03857, EC 1.3.8.7). Catalysed by acyl-CoA dehydrogenase: K6959_07260.
10) 2-trans-Dodecenoyl-CoA <=> (S)-3-Hydroxydodecanoyl-CoA. (S)-3-Hydroxydodecanoyl-CoA <=> 2-trans-Dodecenoyl-CoA + H2O (R04170, EC 4.2.1.17). Catalysed by enoyl-CoA hydratase: K6959_12495.
11) (S)-3-Hydroxydodecanoyl-CoA <=> 3-Oxododecanoyl-CoA. (S)-3-Hydroxydodecanoyl-CoA + NAD+ <=> 3-Oxododecanoyl-CoA + NADH + H+ (R04741, EC 1.1.1.35). Catalysed by 3-hydroxyacyl-CoA dehydrogenase: K6959_17675; 3-hydroxyacyl-CoA dehydrogenase: K6959_14160.
12) 3-Oxododecanoyl-CoA <=> Decanoyl-CoA + Acetyl-CoA. Decanoyl-CoA + Acetyl-CoA <=> CoA + 3-Oxododecanoyl-CoA (R04742, EC 2.3.1.16). Catalysed by acetyl-CoA acyltransferase: K6959_14155.
13) Decanoyl-CoA <=> trans-Dec-2-enoyl-CoA. Decanoyl-CoA + FAD <=> trans-Dec-2-enoyl-CoA + FADH2 (R04754, EC 1.3.8.7). Catalysed by acyl-CoA dehydrogenase: K6959_07260.
14) trans-Dec-2-enoyl-CoA <=> (S)-Hydroxydecanoyl-CoA. (S)-Hydroxydecanoyl-CoA <=> trans-Dec-2-enoyl-CoA + H2O (R04744, EC 4.2.1.17). Catalysed by enoyl-CoA hydratase: K6959_12495.
15) (S)-Hydroxydecanoyl-CoA <=> 3-Oxodecanoyl-CoA. (S)-Hydroxydecanoyl-CoA + NAD+ <=> 3-Oxodecanoyl-CoA + NADH + H+ (R04743, EC 1.1.1.35). Catalysed by 3-hydroxyacyl-CoA dehydrogenase: K6959_17675; 3-hydroxyacyl-CoA dehydrogenase: K6959_14160.
16) 3-Oxodecanoyl-CoA <=> Octanoyl-CoA + Acetyl-CoA. Octanoyl-CoA + Acetyl-CoA <=> CoA + 3-Oxodecanoyl-CoA (R03778, EC 2.3.1.16). Catalysed by acetyl-CoA acyltransferase: K6959_14155.
17) Octanoyl-CoA <=> trans-Oct-2-enoyl-CoA. Octanoyl-CoA + FAD <=> trans-Oct-2-enoyl-CoA + FADH2 (R03777, EC 1.3.8.7). Catalysed by acyl-CoA dehydrogenase: K6959_07260.
18) trans-Oct-2-enoyl-CoA <=> (S)-3-Hydroxyoctanoyl-CoA. (S)-3-Hydroxyoctanoyl-CoA <=> trans-Oct-2-enoyl-CoA + H2O (R04746, EC 4.2.1.17). Catalysed by enoyl-CoA hydratase: K6959_12495.
19) (S)-3-Hydroxyoctanoyl-CoA <=> 3-Oxooctanoyl-CoA. (S)-3-Hydroxyoctanoyl-CoA + NAD+ <=> 3-Oxooctanoyl-CoA + NADH + H+ (R04745, EC 1.1.1.35). Catalysed by 3-hydroxyacyl-CoA dehydrogenase: K6959_17675; 3-hydroxyacyl-CoA dehydrogenase: K6959_14160.
20) 3-Oxooctanoyl-CoA <=> Hexanoyl-CoA + Acetyl-CoA. Hexanoyl-CoA + Acetyl-CoA <=> CoA + 3-Oxooctanoyl-CoA (R04747, EC 2.3.1.16). Catalysed by acetyl-CoA acyltransferase: K6959_14155.
21) Hexanoyl-CoA <=> trans-Hex-2-enoyl-CoA. Hexanoyl-CoA + FAD <=> trans-Hex-2-enoyl-CoA + FADH2 (R04751, EC 1.3.8.1, 1.3.8.7). Catalysed by butyryl-CoA dehydrogenase: K6959_15335; acyl-CoA dehydrogenase: K6959_07260.
22) trans-Hex-2-enoyl-CoA <=> (S)-Hydroxyhexanoyl-CoA. Reaction R04749.
23) (S)-Hydroxyhexanoyl-CoA <=> 3-Oxohexanoyl-CoA. (S)-Hydroxyhexanoyl-CoA + NAD+ <=> 3-Oxohexanoyl-CoA + NADH + H+ (R04748, EC 1.1.1.35). Catalysed by 3-hydroxyacyl-CoA dehydrogenase: K6959_17675; 3-hydroxyacyl-CoA dehydrogenase: K6959_14160.
24) 3-Oxohexanoyl-CoA <=> Butanoyl-CoA + Acetyl-CoA. Acetyl-CoA + Butanoyl-CoA <=> CoA + 3-Oxohexanoyl-CoA (R01177, EC 2.3.1.16, 2.3.1.9). Catalysed by acetyl-CoA C-acetyltransferase: K6959_03705, K6959_08025, K6959_10405, K6959_15350; acetyl-CoA acyltransferase: K6959_14155.
25) Butanoyl-CoA <=> Crotonoyl-CoA. Butanoyl-CoA + FAD <=> FADH2 + Crotonoyl-CoA (R01175, EC 1.3.8.1, 1.3.8.7). Catalysed by butyryl-CoA dehydrogenase: K6959_15335; acyl-CoA dehydrogenase: K6959_07260.
26) Crotonoyl-CoA <=> (S)-3-Hydroxybutanoyl-CoA. (S)-3-Hydroxybutanoyl-CoA <=> Crotonoyl-CoA + H2O (R03026, EC 4.2.1.150, 4.2.1.17). Catalysed by short-chain-enoyl-CoA hydratase: K6959_08065, K6959_08770; enoyl-CoA hydratase: K6959_12495.
27) (S)-3-Hydroxybutanoyl-CoA <=> Acetoacetyl-CoA. (S)-3-Hydroxybutanoyl-CoA + NAD+ <=> Acetoacetyl-CoA + NADH + H+ (R01975, EC 1.1.1.35). Catalysed by 3-hydroxyacyl-CoA dehydrogenase: K6959_17675; 3-hydroxyacyl-CoA dehydrogenase: K6959_14160.
28) Acetoacetyl-CoA <=> Acetyl-CoA. 2 Acetyl-CoA <=> CoA + Acetoacetyl-CoA (R00238, EC 2.3.1.16, 2.3.1.9). Catalysed by acetyl-CoA C-acetyltransferase: K6959_03705, K6959_08025, K6959_10405, K6959_15350; acetyl-CoA acyltransferase: K6959_14155.

## Citrate cycle (TCA cycle, Krebs cycle) (module M00009, complete in this genome)
1) Acetyl-CoA + Oxaloacetate <=> Citrate. Citrate + CoA <=> Acetyl-CoA + H2O + Oxaloacetate (R00351, EC 2.3.3.1, 2.3.3.5). Catalysed by citrate synthase: K6959_06335, citZ (K6959_12725).
2) Citrate <=> Isocitrate. Citrate <=> cis-Aconitate + H2O (R01325, EC 4.2.1.3). Catalysed by aconitate hydratase: acnA (K6959_07000). Then: Isocitrate <=> cis-Aconitate + H2O (R01900, EC 4.2.1.3). Catalysed by aconitate hydratase: acnA. Alternatively: Citrate <=> Isocitrate (R01324, EC 4.2.1.3). Catalysed by aconitate hydratase: acnA.
3) Isocitrate <=> 2-Oxoglutarate. Isocitrate + NADP+ <=> Oxalosuccinate + NADPH + H+ (R01899, EC 1.1.1.42). Catalysed by isocitrate dehydrogenase: icd (K6959_12720). Then: Oxalosuccinate <=> 2-Oxoglutarate + CO2 (R00268, EC 1.1.1.42). Catalysed by isocitrate dehydrogenase: icd. Alternatively: Isocitrate + NADP+ <=> 2-Oxoglutarate + CO2 + NADPH + H+ (R00267, EC 1.1.1.42). Catalysed by isocitrate dehydrogenase: icd.
4) 2-Oxoglutarate + Enzyme N6-(lipoyl)lysine => [Dihydrolipoyllysine-residue succinyltransferase] S-succinyldihydrolipoyllysine. 2-Oxoglutarate + Thiamin diphosphate <=> 3-Carboxy-1-hydroxypropyl-ThPP + CO2 (R00621, EC 1.2.4.2). Catalysed by 2-oxoglutarate dehydrogenase E1 component: K6959_08360. Then: 3-Carboxy-1-hydroxypropyl-ThPP + Enzyme N6-(lipoyl)lysine <=> [Dihydrolipoyllysine-residue succinyltransferase] S-succinyldihydrolipoyllysine + Thiamin diphosphate (R03316, EC 1.2.4.2). Catalysed by 2-oxoglutarate dehydrogenase E1 component: K6959_08360. Alternatively: 2-Oxoglutarate + Enzyme N6-(lipoyl)lysine <=> [Dihydrolipoyllysine-residue succinyltransferase] S-succinyldihydrolipoyllysine + CO2 (R01700, EC 1.2.4.2). Catalysed by 2-oxoglutarate dehydrogenase E1 component: K6959_08360.
5) [Dihydrolipoyllysine-residue succinyltransferase] S-succinyldihydrolipoyllysine => Succinyl-CoA + Enzyme N6-(dihydrolipoyl)lysine. Succinyl-CoA + Enzyme N6-(dihydrolipoyl)lysine <=> CoA + [Dihydrolipoyllysine-residue succinyltransferase] S-succinyldihydrolipoyllysine (R02570, EC 2.3.1.61). Catalysed by 2-oxoglutarate dehydrogenase E2 component (dihydrolipoamide succinyltransferase): odhB (K6959_08365).
6) Enzyme N6-(dihydrolipoyl)lysine <=> Enzyme N6-(lipoyl)lysine. Reaction R07618.
- Alternative to steps 4-5: 2-Oxoglutarate <=> Succinyl-CoA. 2 Reduced ferredoxin + Succinyl-CoA + CO2 + 2 H+ <=> 2 Oxidized ferredoxin + 2-Oxoglutarate + CoA (R01197, EC 1.2.7.11, 1.2.7.3). Catalysed by 2-oxoglutarate/2-oxoacid ferredoxin oxidoreductase subunit alpha: K6959_06295; 2-oxoglutarate/2-oxoacid ferredoxin oxidoreductase subunit beta: K6959_06300.
7) Succinyl-CoA <=> Succinate. ATP + Succinate + CoA <=> ADP + Orthophosphate + Succinyl-CoA (R00405, EC 6.2.1.5). Catalysed by succinyl-CoA synthetase alpha subunit: sucD (K6959_05980); succinyl-CoA synthetase beta subunit: sucC (K6959_05975). Alternatively: Succinyl-CoA + Acetate <=> Acetyl-CoA + Succinate (R10343, EC 2.8.3.18). Catalysed by succinyl-CoA:acetate CoA-transferase: K6959_15585.
8) Succinate <=> Fumarate. Quinone + Succinate <=> Hydroquinone + Fumarate (R02164, EC 1.3.5.1). Catalysed by succinate dehydrogenase flavoprotein subunit: sdhA (K6959_12455); succinate dehydrogenase iron-sulfur subunit: sdhB (K6959_12450); succinate dehydrogenase cytochrome b subunit: K6959_12460.
9) Fumarate <=> (S)-Malate. (S)-Malate <=> Fumarate + H2O (R01082, EC 4.2.1.2). Catalysed by fumarate hydratase, class I: K6959_02240; fumarate hydratase, class II: fumC (K6959_03265).
10) (S)-Malate <=> Oxaloacetate. (S)-Malate + NAD+ <=> Oxaloacetate + NADH + H+ (R00342, EC 1.1.1.37). Catalysed by malate dehydrogenase: mdh (K6959_12715). Alternatively: (S)-Malate + Quinone <=> Oxaloacetate + Hydroquinone (R00361, EC 1.1.5.4). Catalysed by malate dehydrogenase (quinone): K6959_16225.

## Valine/isoleucine biosynthesis, pyruvate => valine / 2-oxobutanoate => isoleucine (module M00019, complete in this genome)
1) Pyruvate <=> (S)-2-Acetolactate. (S)-2-Acetolactate + CO2 <=> 2 Pyruvate (R00226, EC 2.2.1.6). Catalysed by acetolactate synthase I/II/III large subunit: ilvB (K6959_12185); acetolactate synthase I/III small subunit: ilvN (K6959_12180).
2) (S)-2-Acetolactate <=> 3-Hydroxy-3-methyl-2-oxobutanoic acid (R05071, EC 1.1.1.86). Catalysed by ketol-acid reductoisomerase: ilvC (K6959_12175).
3) 3-Hydroxy-3-methyl-2-oxobutanoic acid => (R)-2,3-Dihydroxy-3-methylbutanoate. (R)-2,3-Dihydroxy-3-methylbutanoate + NADP+ <=> 3-Hydroxy-3-methyl-2-oxobutanoic acid + NADPH + H+ (R04440, EC 1.1.1.86). Catalysed by ketol-acid reductoisomerase: ilvC.
- Alternative to steps 2-3: (S)-2-Acetolactate => (R)-2,3-Dihydroxy-3-methylbutanoate. (R)-2,3-Dihydroxy-3-methylbutanoate + NADP+ <=> (S)-2-Acetolactate + NADPH + H+ (R04439, EC 1.1.1.86). Catalysed by ketol-acid reductoisomerase: ilvC.
4) (R)-2,3-Dihydroxy-3-methylbutanoate <=> 3-Methyl-2-oxobutanoic acid. (R)-2,3-Dihydroxy-3-methylbutanoate <=> 3-Methyl-2-oxobutanoic acid + H2O (R04441, EC 4.2.1.9). Catalysed by dihydroxy-acid dehydratase: ilvD (K6959_04815).
5) 3-Methyl-2-oxobutanoic acid <=> L-Valine. L-Valine + 2-Oxoglutarate <=> 3-Methyl-2-oxobutanoic acid + L-Glutamate (R01214, EC 2.6.1.42). Catalysed by branched-chain amino acid aminotransferase: ilvE (K6959_12190).
6) New starting compound: 2-Oxobutanoate <=> (S)-2-Aceto-2-hydroxybutanoate. Pyruvate + 2-Oxobutanoate <=> (S)-2-Aceto-2-hydroxybutanoate + CO2 (R08648, EC 2.2.1.6). Catalysed by acetolactate synthase I/II/III large subunit: ilvB; acetolactate synthase I/III small subunit: ilvN.
7) (S)-2-Aceto-2-hydroxybutanoate <=> (R)-3-Hydroxy-3-methyl-2-oxopentanoate (R05069, EC 1.1.1.86). Catalysed by ketol-acid reductoisomerase: ilvC.
8) (R)-3-Hydroxy-3-methyl-2-oxopentanoate => (R)-2,3-Dihydroxy-3-methylpentanoate. (R)-2,3-Dihydroxy-3-methylpentanoate + NADP+ <=> (R)-3-Hydroxy-3-methyl-2-oxopentanoate + NADPH + H+ (R05068, EC 1.1.1.86). Catalysed by ketol-acid reductoisomerase: ilvC.
9) (R)-2,3-Dihydroxy-3-methylpentanoate <=> (S)-3-Methyl-2-oxopentanoic acid. (R)-2,3-Dihydroxy-3-methylpentanoate <=> (S)-3-Methyl-2-oxopentanoic acid + H2O (R05070, EC 4.2.1.9). Catalysed by dihydroxy-acid dehydratase: ilvD.
10) (S)-3-Methyl-2-oxopentanoic acid <=> L-Isoleucine. L-Isoleucine + 2-Oxoglutarate <=> (S)-3-Methyl-2-oxopentanoic acid + L-Glutamate (R02199, EC 2.6.1.42). Catalysed by branched-chain amino acid aminotransferase: ilvE.

## Riboflavin biosynthesis, plants and bacteria, GTP => riboflavin/FMN/FAD (module M00125, complete in this genome)
1) GTP <=> 2,5-Diamino-6-(5-phospho-D-ribosylamino)pyrimidin-4(3H)-one. GTP + 4 H2O <=> Formate + 2,5-Diamino-6-(5-phospho-D-ribosylamino)pyrimidin-4(3H)-one + 2 Orthophosphate (R00425, EC 3.5.4.25). Catalysed by 3,4-dihydroxy 2-butanone 4-phosphate synthase / GTP cyclohydrolase II: K6959_07790.
2) 2,5-Diamino-6-(5-phospho-D-ribosylamino)pyrimidin-4(3H)-one <=> 5-Amino-6-(5'-phosphoribosylamino)uracil. 2,5-Diamino-6-(5-phospho-D-ribosylamino)pyrimidin-4(3H)-one + H2O <=> 5-Amino-6-(5'-phosphoribosylamino)uracil + Ammonia (R03459, EC 3.5.4.26). Catalysed by diaminohydroxyphosphoribosylaminopyrimidine deaminase / 5-amino-6-(5-phosphoribosylamino)uracil reductase: ribD (K6959_07780).
3) 5-Amino-6-(5'-phosphoribosylamino)uracil <=> 5-Amino-6-(5'-phospho-D-ribitylamino)uracil. 5-Amino-6-(5'-phospho-D-ribitylamino)uracil + NADP+ <=> 5-Amino-6-(5'-phosphoribosylamino)uracil + NADPH + H+ (R03458, EC 1.1.1.193). Catalysed by diaminohydroxyphosphoribosylaminopyrimidine deaminase / 5-amino-6-(5-phosphoribosylamino)uracil reductase: ribD.
4) 5-Amino-6-(5'-phospho-D-ribitylamino)uracil <=> 5-Amino-6-(1-D-ribitylamino)uracil. 5-Amino-6-(5'-phospho-D-ribitylamino)uracil + H2O <=> 5-Amino-6-(1-D-ribitylamino)uracil + Orthophosphate (R07280, EC 3.1.3.104). Catalysed by 5-amino-6-(5-phospho-D-ribitylamino)uracil phosphatase: K6959_03935, K6959_18025.
5) New starting compound: D-Ribulose 5-phosphate <=> L-3,4-Dihydroxybutan-2-one 4-phosphate. D-Ribulose 5-phosphate <=> L-3,4-Dihydroxybutan-2-one 4-phosphate + Formate (R07281, EC 4.1.99.12). Catalysed by 3,4-dihydroxy 2-butanone 4-phosphate synthase / GTP cyclohydrolase II: K6959_07790.
6) 5-Amino-6-(1-D-ribitylamino)uracil + L-3,4-Dihydroxybutan-2-one 4-phosphate <=> 6,7-Dimethyl-8-(D-ribityl)lumazine. 5-Amino-6-(1-D-ribitylamino)uracil + L-3,4-Dihydroxybutan-2-one 4-phosphate <=> 6,7-Dimethyl-8-(D-ribityl)lumazine + 2 H2O + Orthophosphate (R04457, EC 2.5.1.78). Catalysed by 6,7-dimethyl-8-ribityllumazine synthase: ribE (K6959_07795).
7) 6,7-Dimethyl-8-(D-ribityl)lumazine <=> Riboflavin. 2 6,7-Dimethyl-8-(D-ribityl)lumazine <=> Riboflavin + 5-Amino-6-(1-D-ribitylamino)uracil (R00066, EC 2.5.1.9). Catalysed by riboflavin synthase: ribE (K6959_07785).
8) Riboflavin <=> FMN. ATP + Riboflavin <=> ADP + FMN (R00549, EC 2.7.1.26). Catalysed by riboflavin kinase / FMN adenylyltransferase: K6959_02280, ribF (K6959_06115).
9) FMN <=> FAD. ATP + FMN <=> Diphosphate + FAD (R00161, EC 2.7.7.2). Catalysed by riboflavin kinase / FMN adenylyltransferase: K6959_02280, ribF.

## Gluconeogenesis, oxaloacetate => fructose-6P (module M00003, complete in this genome)
1) Oxaloacetate <=> Phosphoenolpyruvate. ATP + Oxaloacetate <=> ADP + Phosphoenolpyruvate + CO2 (R00341, EC 4.1.1.49). Catalysed by phosphoenolpyruvate carboxykinase (ATP): pckA (K6959_13325).
2) Phosphoenolpyruvate <=> 2-Phospho-D-glycerate. 2-Phospho-D-glycerate <=> Phosphoenolpyruvate + H2O (R00658, EC 4.2.1.11). Catalysed by enolase 1/2/3: eno (K6959_14445).
3) 2-Phospho-D-glycerate <=> 3-Phospho-D-glycerate (R01518, EC 5.4.2.11, 5.4.2.12). Catalysed by 2,3-bisphosphoglycerate-dependent phosphoglycerate mutase: K6959_10460; 2,3-bisphosphoglycerate-independent phosphoglycerate mutase: gpmI (K6959_14450).
4) 3-Phospho-D-glycerate <=> 3-Phospho-D-glyceroyl phosphate. ATP + 3-Phospho-D-glycerate <=> ADP + 3-Phospho-D-glyceroyl phosphate (R01512, EC 2.7.2.3). Catalysed by phosphoglycerate kinase: K6959_14460.
5) 3-Phospho-D-glyceroyl phosphate <=> D-Glyceraldehyde 3-phosphate. D-Glyceraldehyde 3-phosphate + Orthophosphate + NAD+ <=> 3-Phospho-D-glyceroyl phosphate + NADH + H+ (R01061, EC 1.2.1.12, 1.2.1.59). Catalysed by glyceraldehyde 3-phosphate dehydrogenase (phosphorylating): gap (K6959_14465); glyceraldehyde-3-phosphate dehydrogenase (NAD(P)+) (phosphorylating): K6959_12665. Alternatively: D-Glyceraldehyde 3-phosphate + Orthophosphate + NADP+ <=> 3-Phospho-D-glyceroyl phosphate + NADPH + H+ (R01063, EC 1.2.1.59). Catalysed by glyceraldehyde-3-phosphate dehydrogenase (NAD(P)+) (phosphorylating): K6959_12665.
6) D-Glyceraldehyde 3-phosphate <=> Glycerone phosphate (R01015, EC 5.3.1.1). Catalysed by triosephosphate isomerase (TIM): tpiA (K6959_14455).
7) Glycerone phosphate + D-Glyceraldehyde 3-phosphate <=> D-Fructose 1,6-bisphosphate. D-Fructose 1,6-bisphosphate <=> Glycerone phosphate + D-Glyceraldehyde 3-phosphate (R01068, EC 4.1.2.13). Catalysed by fructose-bisphosphate aldolase, class II: K6959_15295.
8) D-Fructose 1,6-bisphosphate <=> D-Fructose 6-phosphate. D-Fructose 1,6-bisphosphate + H2O <=> D-Fructose 6-phosphate + Orthophosphate (R00762, EC 3.1.3.11). Catalysed by fructose-1,6-bisphosphatase II: glpX (K6959_15280).

## Heme biosynthesis, bacteria, glutamyl-tRNA => coproporphyrin III => heme (module M00926, complete in this genome)
1) L-Glutamyl-tRNA(Glu) <=> (S)-4-Amino-5-oxopentanoate. L-Glutamyl-tRNA(Glu) + NADPH + H+ <=> (S)-4-Amino-5-oxopentanoate + tRNA(Glu) + NADP+ (R04109, EC 1.2.1.70). Catalysed by glutamyl-tRNA reductase: hemA (K6959_12095).
2) (S)-4-Amino-5-oxopentanoate <=> 5-Aminolevulinate. 5-Aminolevulinate <=> (S)-4-Amino-5-oxopentanoate (R02272, EC 5.4.3.8). Catalysed by glutamate-1-semialdehyde 2,1-aminomutase: K6959_02650, hemL (K6959_12070).
3) 5-Aminolevulinate <=> Porphobilinogen. 2 5-Aminolevulinate <=> Porphobilinogen + 2 H2O (R00036, EC 4.2.1.24). Catalysed by porphobilinogen synthase: hemB (K6959_12075).
4) Porphobilinogen <=> Hydroxymethylbilane. 4 Porphobilinogen + H2O <=> Hydroxymethylbilane + 4 Ammonia (R00084, EC 2.5.1.61). Catalysed by hydroxymethylbilane synthase: hemC (K6959_12085).
5) Hydroxymethylbilane <=> Uroporphyrinogen III. Hydroxymethylbilane <=> Uroporphyrinogen III + H2O (R03165, EC 4.2.1.75). Catalysed by uroporphyrinogen-III synthase: K6959_12080.
6) Uroporphyrinogen III <=> Coproporphyrinogen III. Uroporphyrinogen III <=> Coproporphyrinogen III + 4 CO2 (R03197, EC 4.1.1.37). Catalysed by uroporphyrinogen decarboxylase: hemE (K6959_03520).
7) Coproporphyrinogen III <=> Coproporphyrin III. Coproporphyrinogen III + 3 Oxygen <=> Coproporphyrin III + 3 Hydrogen peroxide (R04178, EC 1.3.3.15). Catalysed by protoporphyrinogen/coproporphyrinogen III oxidase: hemY (K6959_03530).
8) Coproporphyrin III <=> Fe-coproporphyrin III. Fe-coproporphyrin III + 2 H+ <=> Coproporphyrin III + Fe2+ (R11329, EC 4.99.1.9). Catalysed by protoporphyrin/coproporphyrin ferrochelatase: hemH (K6959_03525).
9) Fe-coproporphyrin III <=> Heme. Fe-coproporphyrin III + 2 Hydrogen peroxide <=> Heme + 2 CO2 + 4 H2O (R11522, EC 1.3.98.5). Catalysed by hydrogen peroxide-dependent heme synthase: K6959_15445.

## Deoxyribonucleotide biosynthesis, ADP/GDP/CDP/UDP => dATP/dGTP/dCTP/dUTP (module M00053, complete in this genome)
1) ADP <=> dADP. dADP + Thioredoxin disulfide + H2O <=> Thioredoxin + ADP (R02017, EC 1.17.4.1). Catalysed by ribonucleoside-diphosphate reductase alpha chain: K6959_08300, K6959_10820; ribonucleoside-diphosphate reductase beta chain: K6959_08295.
2) dADP <=> dATP. ATP + dADP <=> ADP + dATP (R01137, EC 2.7.4.6). Catalysed by nucleoside-diphosphate kinase: ndk (K6959_09895).
3) New starting compound: GDP <=> dGDP. dGDP + Thioredoxin disulfide + H2O <=> GDP + Thioredoxin (R02019, EC 1.17.4.1). Catalysed by ribonucleoside-diphosphate reductase alpha chain: K6959_08300, K6959_10820; ribonucleoside-diphosphate reductase beta chain: K6959_08295.
4) dGDP <=> dGTP. ATP + dGDP <=> ADP + dGTP (R01857, EC 2.7.4.6). Catalysed by nucleoside-diphosphate kinase: ndk.
5) New starting compound: CDP <=> dCDP. dCDP + Thioredoxin disulfide + H2O <=> Thioredoxin + CDP (R02024, EC 1.17.4.1). Catalysed by ribonucleoside-diphosphate reductase alpha chain: K6959_08300, K6959_10820; ribonucleoside-diphosphate reductase beta chain: K6959_08295.
6) dCDP <=> dCTP. ATP + dCDP <=> ADP + dCTP (R02326, EC 2.7.4.6). Catalysed by nucleoside-diphosphate kinase: ndk.
7) New starting compound: UDP <=> dUDP. dUDP + Thioredoxin disulfide + H2O <=> Thioredoxin + UDP (R02018, EC 1.17.4.1). Catalysed by ribonucleoside-diphosphate reductase alpha chain: K6959_08300, K6959_10820; ribonucleoside-diphosphate reductase beta chain: K6959_08295.
8) dUDP <=> dUTP. ATP + dUDP <=> ADP + dUTP (R02331, EC 2.7.4.6). Catalysed by nucleoside-diphosphate kinase: ndk.

## Glyoxylate cycle (module M00012, complete in this genome)
1) Acetyl-CoA + Oxaloacetate <=> Citrate. Reaction R00351 (K6959_06335, citZ), as in step 1 of module M00009.
2) Citrate <=> cis-Aconitate. Reaction R01325 (acnA), as in step 2 of module M00009.
3) cis-Aconitate <=> Isocitrate. Reaction R01900 (acnA), as in step 2 of module M00009.
4) Isocitrate <=> Glyoxylate. Isocitrate <=> Succinate + Glyoxylate (R00479, EC 4.1.3.1). Catalysed by isocitrate/methylisocitrate lyase: aceA (K6959_01135).
5) Acetyl-CoA + Glyoxylate <=> (S)-Malate. (S)-Malate + CoA <=> Acetyl-CoA + H2O + Glyoxylate (R00472, EC 2.3.3.9). Catalysed by malate synthase: aceB (K6959_01130).
6) (S)-Malate <=> Oxaloacetate. Reaction R00342 (mdh), as in step 10 of module M00009.
